Skeletal Muscle ['T1(81436)'] (ACabbia/tissueModels-distance): N-Glycan biosynthesis
Organism: an organism or community that the file does not name
48 reactions and 18 genes.
The model file names no subsystems; reactions are grouped by the subsystem or pathway that their identifiers have in BiGG, VMH, KEGG or MetaCyc, so a group may be only a fragment of its pathway.

1. GDPmannose:chitobiosyldiphosphodolichol beta-D-mannosyltransferase (uterus) (BDMT_U)
   N,N'-diacetylchitobiosyldiphosphodolichol + GDP-alpha-D-mannose(2-) -> GDP(3-) + H+ + beta-D-mannosyldiacetylchitobiosyldiphosphodolichol  (cytoplasm)

2. Glycolipid 1,3-alpha-D-mannosyltransferase (uterus) (G13MT_U)
   GDP-alpha-D-mannose(2-) + beta-D-mannosyldiacetylchitobiosyldiphosphodolichol -> GDP(3-) + H+ + alpha-D-mannosyl-beta-D-mannosyldiacetylchitobiosyldiphosphodolichol  (cytoplasm)

3. Glycolipid 1,6-alpha-D-mannosyltransferase (uterus) (G16MT_U)
   GDP-alpha-D-mannose(2-) + alpha-D-mannosyl-beta-D-mannosyldiacetylchitobiosyldiphosphodolichol -> GDP(3-) + H+ + (alpha-D-mannosyl)2-beta-D-mannosyldiacetylchitobiosyldiphosphodolichol  (cytoplasm)

4. Glycolipid 1,2-alpha-D-mannosyltransferase (uterus) (G12MT1_U)
   GDP-alpha-D-mannose(2-) + (alpha-D-mannosyl)2-beta-D-mannosyldiacetylchitobiosyldiphosphodolichol -> GDP(3-) + H+ + (alpha-D-mannosyl)(3)-beta-D-mannosyldiacetylchitobiosyldiphosphodolichol  (cytoplasm)

5. Glycolipid 1,2-alpha-D-mannosyltransferase (uterus) (G12MT2_U)
   GDP-alpha-D-mannose(2-) + (alpha-D-mannosyl)(3)-beta-D-mannosyldiacetylchitobiosyldiphosphodolichol -> GDP(3-) + H+ + (alpha-D-mannosyl)(4)-beta-D-mannosyldiacetylchitobiosyldiphosphodolichol  (cytoplasm)

6. m4mpdol flippase (M4MPDOL_Uter)
   (alpha-D-mannosyl)(4)-beta-D-mannosyldiacetylchitobiosyldiphosphodolichol [cytoplasm] -> (alpha-D-mannosyl)(4)-beta-D-mannosyldiacetylchitobiosyldiphosphodolichol [endoplasmic reticulum]

7. dolichyl-phosphate-mannose-glycolipid alpha-mannosyltransferase (uterus) (DOLPMT1_Uer)
   dolichyl D-mannosyl phosphate + (alpha-D-mannosyl)(4)-beta-D-mannosyldiacetylchitobiosyldiphosphodolichol -> dolichyl phosphate(2-) + 2 H+ + (alpha-D-mannosyl)(5)-beta-D-mannosyldiacetylchitobiosyldiphosphodolichol  (endoplasmic reticulum)

8. dolichol phosphate flippase (uterus) (DOLP_Uter)
   dolichyl phosphate(2-) [endoplasmic reticulum] -> dolichyl phosphate(2-) [cytoplasm]

9. Dolichyl-phosphate D-mannosyltransferase (uterus) (DOLPMT_U)
   dolichyl phosphate(2-) + GDP-alpha-D-mannose(2-) + H+ -> dolichyl D-mannosyl phosphate + GDP(3-)  (cytoplasm)

10. dolichol-phosphate mannose flippase (liver) (DOLMANP_Lter)
   dolichyl D-mannosyl phosphate [cytoplasm] -> dolichyl D-mannosyl phosphate [endoplasmic reticulum]

11. dolichyl-phosphate-mannose-glycolipid alpha-mannosyltransferase (uterus) (DOLPMT2_Uer)
   dolichyl D-mannosyl phosphate + (alpha-D-mannosyl)(5)-beta-D-mannosyldiacetylchitobiosyldiphosphodolichol -> dolichyl phosphate(2-) + 2 H+ + (alpha-D-mannosyl)(6)-beta-D-mannosyldiacetylchitobiosyldiphosphodolichol  (endoplasmic reticulum)

12. dolichyl-phosphate-mannose-glycolipid alpha-mannosyltransferase (uterus) (DOLPMT3_Uer)
   dolichyl D-mannosyl phosphate + (alpha-D-mannosyl)(6)-beta-D-mannosyldiacetylchitobiosyldiphosphodolichol -> dolichyl phosphate(2-) + 2 H+ + (alpha-D-mannosyl)(7)-beta-D-mannosyldiacetylchitobiosyldiphosphodolichol  (endoplasmic reticulum)

13. dolichyl-phosphate-mannose-glycolipid alpha-mannosyltransferase (uterus) (DOLPMT4_Uer)
   dolichyl D-mannosyl phosphate + (alpha-D-mannosyl)(7)-beta-D-mannosyldiacetylchitobiosyldiphosphodolichol -> dolichyl phosphate(2-) + 2 H+ + (alpha-D-mannosyl)(8)-beta-D-mannosyldiacetylchitobiosyldiphosphodolichol  (endoplasmic reticulum)

14. dolichyl-phosphate-glucose-glycolipid alpha-glucosyltransferase (uterus) (DOLPGT1_Uer)
   dolichyl beta-D-glucosyl phosphate + (alpha-D-mannosyl)(8)-beta-D-mannosyldiacetylchitobiosyldiphosphodolichol -> dolichyl phosphate(2-) + alpha-D-Glucosyl-(alpha-D-mannosyl)8-beta-D-mannosyl-diacetylchitobiosyldiphosphodolichol + 2 H+  (endoplasmic reticulum)

15. dolichyl-phosphate-glucose-glycolipid alpha-glucosyltransferase (uterus) (DOLPGT2_Uer)
   dolichyl beta-D-glucosyl phosphate + alpha-D-Glucosyl-(alpha-D-mannosyl)8-beta-D-mannosyl-diacetylchitobiosyldiphosphodolichol -> dolichyl phosphate(2-) + (alpha-D-Glucosyl)2-(alpha-D-mannosyl)8-beta-D-mannosyl-diacetylchitobiosyldiphosphodolichol + 2 H+  (endoplasmic reticulum)

16. dolichyl-phosphate-glucose-glycolipid alpha-glucosyltransferase (uterus) (DOLPGT3_Uer)
   dolichyl beta-D-glucosyl phosphate + (alpha-D-Glucosyl)2-(alpha-D-mannosyl)8-beta-D-mannosyl-diacetylchitobiosyldiphosphodolichol -> dolichyl phosphate(2-) + (alpha-D-Glucosyl)3-(alpha-D-mannosyl)8-beta-D-mannosyl-diacetylchitobiosyldiphosphodolichol + 2 H+  (endoplasmic reticulum)

17. Dolichyl-diphosphooligosaccharide:protein-L-asparagine oligopolysaccharidotransferase (uterus) (DOLASNT_Uer)
   protein-linked asparagine residue (N-glycosylation site) + (alpha-D-Glucosyl)3-(alpha-D-mannosyl)8-beta-D-mannosyl-diacetylchitobiosyldiphosphodolichol -> dolichyl diphosphate + (alpha-D-Glucosyl)3-(alpha-D-mannosyl)8-beta-D-mannosyl-diacetylchitobiosyl-L-asparagine (protein)  (endoplasmic reticulum)

18. Dolichyl-diphosphate phosphohydrolase, human (uterus) (DOLDPP_Uer)
   dolichyl diphosphate + H2O -> dolichyl phosphate(2-) + 4 H+ + phosphate  (endoplasmic reticulum)

19. mannosyl-oligosaccharide glucosidase, endoplasmic reticulum (MG1er)
   (alpha-D-Glucosyl)3-(alpha-D-mannosyl)8-beta-D-mannosyl-diacetylchitobiosyl-L-asparagine (protein) + H2O -> (alpha-D-Glucosyl)2-(alpha-D-mannosyl)8-beta-D-mannosyl-diacetylchitobiosyl-L-asparagine (protein) + D-glucopyranose  (endoplasmic reticulum)
   Genes: HGNC:24862

20. mannosyl-oligosaccharide glucosidase, endoplasmic reticulum (MG2er)
   (alpha-D-Glucosyl)2-(alpha-D-mannosyl)8-beta-D-mannosyl-diacetylchitobiosyl-L-asparagine (protein) + H2O -> (alpha-D-Glucosyl)-(alpha-D-mannosyl)8-beta-D-mannosyl-diacetylchitobiosyl-L-asparagine (protein) + D-glucopyranose  (endoplasmic reticulum)
   Genes: HGNC:4138 and HGNC:941

21. mannosyl-oligosaccharide glucosidase, endoplasmic reticulum (MG3er)
   (alpha-D-Glucosyl)-(alpha-D-mannosyl)8-beta-D-mannosyl-diacetylchitobiosyl-L-asparagine (protein) + H2O -> D-glucopyranose + (alpha-D-mannosyl)8-beta-D-mannosyl-diacetylchitobiosyl-L-asparagine (protein)  (endoplasmic reticulum)
   Genes: HGNC:4138 and HGNC:941

22. mannosyl-oligosaccharide 1,2-alpha-mannosidase, endoplasmic reticulum (MM8Ber)
   H2O + (alpha-D-mannosyl)8-beta-D-mannosyl-diacetylchitobiosyl-L-asparagine (protein) -> (alpha-D-mannosyl)7-beta-D-mannosyl-diacetylchitobiosyl-L-asparagine, isoform B (protein) + D-mannose  (endoplasmic reticulum)
   Genes: HGNC:6823

23. m7masnB transport from endoplasmic reticulum to Golgi apparatus (M7MASNBterg)
   (alpha-D-mannosyl)7-beta-D-mannosyl-diacetylchitobiosyl-L-asparagine, isoform B (protein) [endoplasmic reticulum] -> (alpha-D-mannosyl)7-beta-D-mannosyl-diacetylchitobiosyl-L-asparagine, isoform B (protein) [Golgi apparatus]

24. mannosyl-oligosaccharide 1,2-alpha-mannosidase, Golgi apparatus (MM7B1g)
   H2O + (alpha-D-mannosyl)7-beta-D-mannosyl-diacetylchitobiosyl-L-asparagine, isoform B (protein) -> (alpha-D-mannosyl)6-beta-D-mannosyl-diacetylchitobiosyl-L-asparagine (protein) + D-mannose  (Golgi apparatus)
   Genes: HGNC:19080 or HGNC:6821 or HGNC:6822

25. mannosyl-oligosaccharide 1,2-alpha-mannosidase, Golgi apparatus (MM6B1ag)
   H2O + (alpha-D-mannosyl)6-beta-D-mannosyl-diacetylchitobiosyl-L-asparagine (protein) -> (alpha-D-mannosyl)5-beta-D-mannosyl-diacetylchitobiosyl-L-asparagine (protein) + D-mannose  (Golgi apparatus)
   Genes: HGNC:19080 or HGNC:6821 or HGNC:6822

26. mannosyl-oligosaccharide 1,2-alpha-mannosidase, Golgi apparatus (MM5bg)
   H2O + (alpha-D-mannosyl)5-beta-D-mannosyl-diacetylchitobiosyl-L-asparagine (protein) -> (alpha-D-mannosyl)4-beta-D-mannosyl-diacetylchitobiosyl-L-asparagine (protein) + D-mannose  (Golgi apparatus)
   Genes: HGNC:19080 or HGNC:6821 or HGNC:6822

27. alpha-1,3-mannosyl-glycoprotein 2-beta-N-acetylglucosaminyltransferase (M13N2Tg)
   (alpha-D-mannosyl)4-beta-D-mannosyl-diacetylchitobiosyl-L-asparagine (protein) + UDP-N-acetyl-alpha-D-glucosamine(2-) -> H+ + (N-acetyl-D-glucosaminyl-(alpha-D-mannosyl)4-beta-D-mannosyl-diacetylchitobiosyl)-L-asparagine (protein) + UDP(3-)  (Golgi apparatus)
   Genes: HGNC:7044

28. mannosyl-oligosaccharide 1,3-1,6-alpha-mannosidase (M1316Mg)
   2 H2O + (N-acetyl-D-glucosaminyl-(alpha-D-mannosyl)4-beta-D-mannosyl-diacetylchitobiosyl)-L-asparagine (protein) -> 2 D-mannose + (N-acetyl-D-glucosaminyl-(alpha-D-mannosyl)2-beta-D-mannosyl-diacetylchitobiosyl)-L-asparagine (protein)  (Golgi apparatus)
   Genes: HGNC:6824 or HGNC:6825

29. alpha-1,6-mannosyl-glycoprotein 2-beta-N-acetylglucosaminyltransferase (M16NTg)
   (N-acetyl-D-glucosaminyl-(alpha-D-mannosyl)2-beta-D-mannosyl-diacetylchitobiosyl)-L-asparagine (protein) + UDP-N-acetyl-alpha-D-glucosamine(2-) -> H+ + ((N-acetyl-D-glucosaminyl)2-(alpha-D-mannosyl)2-beta-D-mannosyl-diacetylchitobiosyl)-L-asparagine (protein) + UDP(3-)  (Golgi apparatus)
   Genes: HGNC:7045

30. glycoprotein 6-alpha-L-fucosyltransferase (F6Tg)
   GDP-L-fucose(2-) + H2O + ((N-acetyl-D-glucosaminyl)2-(alpha-D-mannosyl)2-beta-D-mannosyl-diacetylchitobiosyl)-L-asparagine (protein) -> N(4)-{N-acetyl-beta-D-glucosaminyl-(1->2)-alpha-D-mannosyl-(1->3)-[N-acetyl-beta-D-glucosaminyl-(1->2)-alpha-D-mannosyl-(1->6)]-beta-D-mannosyl-(1->4)-N-acetyl-beta-D-glucosaminyl-(1->4)-[alpha-L-fucosyl-(1->6)]-N-acetyl-beta-D-glucosaminyl}-L-asparagine + GDP(3-) + H+  (Golgi apparatus)
   Genes: HGNC:4019

31. beta-N-acetylglucosaminylglycopeptide beta-1,4-galactosyltransferase (G14Tg)
   N(4)-{N-acetyl-beta-D-glucosaminyl-(1->2)-alpha-D-mannosyl-(1->3)-[N-acetyl-beta-D-glucosaminyl-(1->2)-alpha-D-mannosyl-(1->6)]-beta-D-mannosyl-(1->4)-N-acetyl-beta-D-glucosaminyl-(1->4)-[alpha-L-fucosyl-(1->6)]-N-acetyl-beta-D-glucosaminyl}-L-asparagine + 2 UDP-D-galactose(2-) -> H2O + 2 H+ + {[galactosyl-(1,4)-N-Acetyl-glucosaminyl-(1,2)-mannosyl-(1,3)-],[N-acetyl-glucosaminyl-(1,2)-mannosyl-(1,6)-]mannosyl-(1,4)-N-acetyl-glucosaminyl-(1,4)-[fucosyl-(1,6)]-N-acetyl-glucosaminyl}asparagine + 2 UDP(3-)  (Golgi apparatus)
   Genes: HGNC:924 or HGNC:925 or HGNC:926 or HGNC:928

32. beta-galactoside alpha-2,6-sialyltransferase (S26Tg)
   2 CMP-N-acetyl-beta-neuraminate(2-) + {[galactosyl-(1,4)-N-Acetyl-glucosaminyl-(1,2)-mannosyl-(1,3)-],[N-acetyl-glucosaminyl-(1,2)-mannosyl-(1,6)-]mannosyl-(1,4)-N-acetyl-glucosaminyl-(1,4)-[fucosyl-(1,6)]-N-acetyl-glucosaminyl}asparagine -> 2 CMP(2-) + 2 H+ + PA6  (Golgi apparatus)
   Genes: HGNC:10860

33. beta-1,4-mannosyl-glycoprotein 4-beta-N-acetylglucosaminyltransferase (M14NTg)
   ((N-acetyl-D-glucosaminyl)2-(alpha-D-mannosyl)2-beta-D-mannosyl-diacetylchitobiosyl)-L-asparagine (protein) + UDP-N-acetyl-alpha-D-glucosamine(2-) -> H+ + N-Acetyl-beta-D-glucosaminyl-1,2-alpha-D-mannosyl-1,3-(N-acetyl-beta-D-glucosaminyl-1,2-alpha-D-mannosyl-1,6)-(N-acetyl-beta-D-glucosaminyl-1,4)-beta-D-mannosyl-1,4-N-acetyl-beta-D-glucosaminyl-R + UDP(3-)  (Golgi apparatus)
   Genes: HGNC:7046

34. mannosyl-oligosaccharide 1,2-alpha-mannosidase, Golgi apparatus (MM7B2g)
   H2O + (alpha-D-mannosyl)7-beta-D-mannosyl-diacetylchitobiosyl-L-asparagine, isoform B (protein) -> (alpha-D-mannosyl)6-beta-D-mannosyl-diacetylchitobiosyl-L-asparagine (protein) + D-mannose  (Golgi apparatus)
   Genes: HGNC:19080 or HGNC:6821 or HGNC:6822

35. mannosyl-oligosaccharide 1,2-alpha-mannosidase, Golgi apparatus (MM6B2g)
   H2O + (alpha-D-mannosyl)6-beta-D-mannosyl-diacetylchitobiosyl-L-asparagine (protein) -> (alpha-D-mannosyl)5-beta-D-mannosyl-diacetylchitobiosyl-L-asparagine (protein) + D-mannose  (Golgi apparatus)
   Genes: HGNC:19080 or HGNC:6821 or HGNC:6822

36. mannosyl-oligosaccharide 1,2-alpha-mannosidase, Golgi apparatus (MM5cg)
   H2O + (alpha-D-mannosyl)5-beta-D-mannosyl-diacetylchitobiosyl-L-asparagine (protein) -> (alpha-D-mannosyl)4-beta-D-mannosyl-diacetylchitobiosyl-L-asparagine (protein) + D-mannose  (Golgi apparatus)
   Genes: HGNC:19080 or HGNC:6821 or HGNC:6822

37. m8masn transport from ER to Golgi apparatus (M8MASNterg)
   (alpha-D-mannosyl)8-beta-D-mannosyl-diacetylchitobiosyl-L-asparagine (protein) [endoplasmic reticulum] -> (alpha-D-mannosyl)8-beta-D-mannosyl-diacetylchitobiosyl-L-asparagine (protein) [Golgi apparatus]

38. mannosyl-oligosaccharide 1,2-alpha-mannosidase, Golgi apparatus (MM8Ag)
   H2O + (alpha-D-mannosyl)8-beta-D-mannosyl-diacetylchitobiosyl-L-asparagine (protein) -> (alpha-D-mannosyl)7-beta-D-mannosyl-diacetylchitobiosyl-L-asparagine, isoform A (protein) + D-mannose  (Golgi apparatus)
   Genes: HGNC:19080 or HGNC:6821 or HGNC:6822

39. mannosyl-oligosaccharide 1,2-alpha-mannosidase, Golgi apparatus (MM7Ag)
   H2O + (alpha-D-mannosyl)7-beta-D-mannosyl-diacetylchitobiosyl-L-asparagine, isoform A (protein) -> (alpha-D-mannosyl)6-beta-D-mannosyl-diacetylchitobiosyl-L-asparagine (protein) + D-mannose  (Golgi apparatus)
   Genes: HGNC:19080

40. mannosyl-oligosaccharide 1,2-alpha-mannosidase, Golgi apparatus (MM6ag)
   H2O + (alpha-D-mannosyl)6-beta-D-mannosyl-diacetylchitobiosyl-L-asparagine (protein) -> (alpha-D-mannosyl)5-beta-D-mannosyl-diacetylchitobiosyl-L-asparagine (protein) + D-mannose  (Golgi apparatus)
   Genes: HGNC:19080

41. mannosyl-oligosaccharide 1,2-alpha-mannosidase, Golgi apparatus (MM5ag)
   H2O + (alpha-D-mannosyl)5-beta-D-mannosyl-diacetylchitobiosyl-L-asparagine (protein) -> (alpha-D-mannosyl)4-beta-D-mannosyl-diacetylchitobiosyl-L-asparagine (protein) + D-mannose  (Golgi apparatus)
   Genes: HGNC:19080 or HGNC:6821 or HGNC:6822

42. mannosyl-oligosaccharide 1,2-alpha-mannosidase, Golgi apparatus (MM8Cg)
   H2O + (alpha-D-mannosyl)8-beta-D-mannosyl-diacetylchitobiosyl-L-asparagine (protein) -> (alpha-D-mannosyl)7-beta-D-mannosyl-diacetylchitobiosyl-L-asparagine, isoform C (protein) + D-mannose  (Golgi apparatus)
   Genes: HGNC:19080 or HGNC:6821 or HGNC:6822

43. mannosyl-oligosaccharide 1,2-alpha-mannosidase, Golgi apparatus (MM7Cbg)
   H2O + (alpha-D-mannosyl)7-beta-D-mannosyl-diacetylchitobiosyl-L-asparagine, isoform C (protein) -> (alpha-D-mannosyl)6-beta-D-mannosyl-diacetylchitobiosyl-L-asparagine (protein) + D-mannose  (Golgi apparatus)
   Genes: HGNC:19080 or HGNC:6821 or HGNC:6822

44. mannosyl-oligosaccharide 1,2-alpha-mannosidase, Golgi apparatus (MM6bg)
   H2O + (alpha-D-mannosyl)6-beta-D-mannosyl-diacetylchitobiosyl-L-asparagine (protein) -> (alpha-D-mannosyl)5-beta-D-mannosyl-diacetylchitobiosyl-L-asparagine (protein) + D-mannose  (Golgi apparatus)
   Genes: HGNC:19080 or HGNC:6821 or HGNC:6822

45. UDP-GlcNAc:dolichol-phosphate GlcNAc phosphotransferase (uterus) (GLCNACPT_U)
   dolichyl phosphate(2-) + 2 H+ + UDP-N-acetyl-alpha-D-glucosamine(2-) -> N-acetyl-D-glucosaminyldiphosphodolichol + UMP(2-)  (cytoplasm)

46. UDP-GlcNAc:N-acetyl-D-glucosaminyl diphosphodolichol N-acetyl-D-glucosaminyltransferase (uterus) (GLCNACT_U)
   N-acetyl-D-glucosaminyldiphosphodolichol + UDP-N-acetyl-alpha-D-glucosamine(2-) -> N,N'-diacetylchitobiosyldiphosphodolichol + H+ + UDP(3-)  (cytoplasm)

47. UDPglucose:dolichyl-phosphate beta-D-glucosyltransferase (uterus) (UDPDOLPT_U)
   dolichyl phosphate(2-) + H+ + UDP-D-glucose(2-) -> dolichyl beta-D-glucosyl phosphate + UDP(3-)  (cytoplasm)

48. Dolichyl beta-D-glucosyl phosphate flippase (liver) (DOLGLCP_Lter)
   dolichyl beta-D-glucosyl phosphate [cytoplasm] -> dolichyl beta-D-glucosyl phosphate [endoplasmic reticulum]